Pathway: Degradation of aromatic compounds - Metallosphaera javensis
KEGG pathway mjn01220
Organism: Metallosphaera javensis (Prokaryotes > Archaea > Thermoproteota > Metallosphaera)
Projected from a reference pathway through KEGG orthologs, so not all of it need apply to this organism.
Class: Pathway map

Microorganisms are known to be capable of degrading diverse chemical substances including man-made chemicals in the environment that are mostly aromatic compounds. This diagram illustrates combination patterns of reaction modules for biodegradation of aromatic compounds, consisting of three main types of ring dihydroxylation modules, followed by meta- or ortho-cleavage modules, together with an optional preprocessing module for converting methyl group to carboxyl group on the aromatic ring.

Reactions:
trans-Cinnamate => cis-3-(3-Carboxyethenyl)-3,5-cyclohexadiene-1,2-diol. trans-Cinnamate + Oxygen + NADH + H+ <=> cis-3-(3-Carboxyethenyl)-3,5-cyclohexadiene-1,2-diol + NAD+ (R06783, EC 1.14.12.19). Catalysed by 3-phenylpropionate/trans-cinnamate dioxygenase ferredoxin reductase component: MjAS7_1226; 3-phenylpropionate/trans-cinnamate dioxygenase subunit alpha: MjAS7_2151.
Phenol => 4-Hydroxybenzoate. 4-Hydroxybenzoate <=> Phenol + CO2 (R01238, EC 4.1.1.61). Catalysed by flavin prenyltransferase: MjAS7_0512.
4-Hydroxyphenylacetate => 3,4-Dihydroxyphenylacetate. 4-Hydroxyphenylacetate + Oxygen + NADH + H+ <=> 3,4-Dihydroxyphenylacetate + NAD+ + H2O (R02698, EC 1.14.14.9). Catalysed by 4-hydroxyphenylacetate 3-monooxygenase: MjAS7_1859, MjAS7_2927.
2-Chloromaleylacetate => 2-Maleylacetate. 2-Chloromaleylacetate + NADH <=> 2-Maleylacetate + NAD+ + Cl- (R05355, EC 1.3.1.32). Catalysed by maleylacetate reductase: MjAS7_2129.
Phenylpropanoate => cis-3-(Carboxy-ethyl)-3,5-cyclo-hexadiene-1,2-diol. Phenylpropanoate + Oxygen + NADH + H+ <=> cis-3-(Carboxy-ethyl)-3,5-cyclo-hexadiene-1,2-diol + NAD+ (R06782, EC 1.14.12.19). Catalysed by 3-phenylpropionate/trans-cinnamate dioxygenase ferredoxin reductase component: MjAS7_1226; 3-phenylpropionate/trans-cinnamate dioxygenase subunit alpha: MjAS7_2151.
1-Hydroxymethylnaphthalene => 1-Naphthaldehyde. 1-Hydroxymethylnaphthalene + NAD+ <=> 1-Naphthaldehyde + NADH + H+ (R06917, EC 1.1.1.1). Catalysed by alcohol dehydrogenase, propanol-preferring: MjAS7_2283.
(2-Naphthyl)methanol => 2-Naphthaldehyde. (2-Naphthyl)methanol + NAD+ <=> 2-Naphthaldehyde + NADH + H+ (R06927, EC 1.1.1.1). Catalysed by alcohol dehydrogenase, propanol-preferring: MjAS7_2283.
2-Bromomaleylacetate => 2-Maleylacetate. 2-Bromomaleylacetate + NADH + H+ <=> 2-Maleylacetate + NAD+ + Bromide (R07781, EC 1.3.1.32). Catalysed by maleylacetate reductase: MjAS7_2129.
